One subsystem of EMBL GEMs Enterorhabdus mucosicola DSM 19490, a genome-scale metabolic model of Enterorhabdus mucosicola DSM 19490: 5 reactions and 3 genes.
The model file names no subsystems; reactions are grouped by the subsystem or pathway that their identifiers have in BiGG, VMH, KEGG or MetaCyc, so a group may be only a fragment of its pathway.

reaction | equation | compartment | EC | gene rule | PMID
D-alanine-D-alanine dipeptidase | D-Alanyl-D-alanine + H2O => 2 D-Alanine | cytosol | 3.4.13.22 | WP_028027709.1 or WP_084636592.1 | -
Murein D,D-endopeptidase (murein5px4p) (periplasm) | H2O + Two disacharide linked murein units, pentapeptide crosslinked tetrapeptide (A2pm->D-ala) (middle of chain) => Two linked disacharide pentapeptide and tetrapeptide murein units (uncrosslinked, middle of chain) | periplasm | - | - | -
Murein lytic transglycosylase (murein4p4p) (periplasm) | Two linked disacharide tetrapeptide murein units (uncrosslinked, middle of chain) => 2 N-Acetyl-D-glucosamine(anhydrous)N-Acetylmuramyl-tetrapeptide | periplasm | - | - | -
N-Acetyl-D-glucosamine(anhydrous)N-Acetylmuramyl-tetrapeptide amidase (periplasm) | N-Acetyl-D-glucosamine(anhydrous)N-Acetylmuramyl-tetrapeptide + H2O => L-alanine-D-glutamate-meso-2,6-diaminoheptanedioate-D-alanine + N-Acetyl-D-glucosamine(anhydrous)N-Acetylmuramic acid | periplasm | - | WP_028027026.1 | -
Tetrapeptide L,D-carboxypeptidase (periplasm) | L-alanine-D-glutamate-meso-2,6-diaminoheptanedioate-D-alanine + H2O => L-alanine-D-glutamate-meso-2,6-diaminoheptanedioate + D-Alanine | periplasm | - | - | -

Subsystem: Murein Recycling